One subsystem of Path2Models BMID000000142286, a genome-scale metabolic model of Chlamydia trachomatis serovar E (strain E/150): 3 reactions and 1 gene.
The model assigns no subsystems; reactions are grouped by the KEGG pathway of their KEGG reaction, so a group may be only a fragment of its pathway. Arrows are two-way because the pipeline did not curate directions.

reaction | equation | compartment | EC | gene rule | PMID
L-Leucine:2-oxoglutarate aminotransferase | 4-methyl-2-oxopentanoate + L-glutamate <-> L-leucine zwitterion + 2-oxoglutarate | intracellular | 2.6.1.42, 2.6.1.6, 2.6.1.67 | E150_04125 | -
L-Valine:2-oxoglutarate aminotransferase | 3-methyl-2-oxobutanoate + L-glutamate <-> L-valine zwitterion + 2-oxoglutarate | intracellular | 2.6.1.42, 2.6.1.6 | E150_04125 | -
L-Isoleucine:2-oxoglutarate aminotransferase | 2-oxoglutarate + L-isoleucine zwitterion <-> (S)-3-methyl-2-oxovalerate + L-glutamate | intracellular | 2.6.1.42, 2.6.1.67 | E150_04125 | -

Subsystem: Glucosinolate biosynthesis